A KEGG organism pathway
Organism: Schaalia sp. 19OD2882
Projected from a reference pathway through KEGG orthologs, so not all of it need apply to this organism.
Only part of this genome's gene assignments is listed here.

Reactions
- Phosphoenolpyruvate => Pyruvate. ATP + Pyruvate <=> ADP + Phosphoenolpyruvate (R00200, EC 2.7.1.40). Catalysed by pyruvate kinase: pyk (I6B53_05410).
- L-Serine => Ammonia + Pyruvate. L-Serine <=> Pyruvate + Ammonia (R00220, EC 4.3.1.19). Catalysed by threonine dehydratase: ilvA (I6B53_04855).

Name of this pathway: Carbon metabolism - Schaalia sp. 19OD2882
KEGG pathway sacq01200
Class: Pathway map
